Transport in an organism or community that the file does not name
Subsystem of bin60.mdl (vicru93/Community-scale-metabolic-modelling-in-AD), a genome-scale metabolic model of an organism or community that the file does not name. It holds 28 reactions and 64 genes.
The model file names no subsystems; reactions are grouped by the subsystem or pathway that their identifiers have in BiGG, VMH, KEGG or MetaCyc, so a group may be only a fragment of its pathway.

1. arsenobetaine transport in via proton symport
   H+ [extracellular space] + ARSENOBETAINE [extracellular space] <-> H+ [cytosol] + ARSENOBETAINE [cytosol]
   Genes: bin60.fa_assembly.RAST.CDS.142_mRNA and bin60.fa_assembly.RAST.CDS.142

2. phosphate ABC transporter permease protein
   PPi [cytosol] + H+ [cytosol] -> PPi [extracellular space] + H+ [extracellular space]
   Genes: bin60.fa_assembly.RAST.CDS.967 and bin60.fa_assembly.RAST.CDS.967_mRNA

3. ATP phosphohydrolase (taurine-importing), EC 3.6.3.36
   H2O [cytosol] + ATP [cytosol] + Taurine [extracellular space] -> ADP [cytosol] + Phosphate [cytosol] + H+ [cytosol] + Taurine [cytosol]
   Genes: bin60.fa_assembly.RAST.CDS.1724_mRNA and bin60.fa_assembly.RAST.CDS.1724

4. Butyro-betaine ABC transport
   H2O [cytosol] + ATP [cytosol] + Butyro-betaine [extracellular space] -> ADP [cytosol] + Phosphate [cytosol] + H+ [cytosol] + Butyro-betaine [cytosol]
   Genes: bin60.fa_assembly.RAST.CDS.1516_mRNA and bin60.fa_assembly.RAST.CDS.1515_mRNA and bin60.fa_assembly.RAST.CDS.1515 and bin60.fa_assembly.RAST.CDS.1516

5. Glycine betaine transport via ABC system, EC 3.A.1.12.-
   H2O [cytosol] + ATP [cytosol] + BET [extracellular space] -> ADP [cytosol] + Phosphate [cytosol] + H+ [cytosol] + BET [cytosol]
   Genes: bin60.fa_assembly.RAST.CDS.1515_mRNA and bin60.fa_assembly.RAST.CDS.1516_mRNA and bin60.fa_assembly.RAST.CDS.1515 and bin60.fa_assembly.RAST.CDS.1517 and bin60.fa_assembly.RAST.CDS.1516

6. ATP phosphohydrolase (ferric-ion-transporting), EC 3.6.3.30
   H2O [cytosol] + ATP [cytosol] + fe3 [extracellular space] -> ADP [cytosol] + Phosphate [cytosol] + H+ [cytosol] + fe3 [cytosol]
   Genes: bin60.fa_assembly.RAST.CDS.1720_mRNA and bin60.fa_assembly.RAST.CDS.379 and bin60.fa_assembly.RAST.CDS.1720 and bin60.fa_assembly.RAST.CDS.379_mRNA

7. arsenobetaine transport in via ABC system
   H2O [cytosol] + ATP [cytosol] + ARSENOBETAINE [extracellular space] -> ADP [cytosol] + Phosphate [cytosol] + H+ [cytosol] + ARSENOBETAINE [cytosol]
   Genes: bin60.fa_assembly.RAST.CDS.1516_mRNA and bin60.fa_assembly.RAST.CDS.1515_mRNA and bin60.fa_assembly.RAST.CDS.1515 and bin60.fa_assembly.RAST.CDS.1516

8. nitrate-transporting ATPase, EC 3.6.3.26
   H2O [cytosol] + ATP [cytosol] + Nitrate [extracellular space] -> ADP [cytosol] + Phosphate [cytosol] + H+ [cytosol] + Nitrate [cytosol]
   Genes: bin60.fa_assembly.RAST.CDS.1724_mRNA and bin60.fa_assembly.RAST.CDS.1724

9. nonpolar-amino-acid-transporting ATPase, EC 3.6.3.22
   H2O [cytosol] + ATP [cytosol] + L-Isoleucine [extracellular space] -> ADP [cytosol] + Phosphate [cytosol] + H+ [cytosol] + L-Isoleucine [cytosol]
   Genes: bin60.fa_assembly.RAST.CDS.925 and bin60.fa_assembly.RAST.CDS.922_mRNA and bin60.fa_assembly.RAST.CDS.693 and bin60.fa_assembly.RAST.CDS.802_mRNA and bin60.fa_assembly.RAST.CDS.266 and bin60.fa_assembly.RAST.CDS.1657 and bin60.fa_assembly.RAST.CDS.923 and bin60.fa_assembly.RAST.CDS.267 and bin60.fa_assembly.RAST.CDS.269 and bin60.fa_assembly.RAST.CDS.690 and bin60.fa_assembly.RAST.CDS.691 and bin60.fa_assembly.RAST.CDS.690_mRNA and bin60.fa_assembly.RAST.CDS.862 and bin60.fa_assembly.RAST.CDS.922 and bin60.fa_assembly.RAST.CDS.921_mRNA and bin60.fa_assembly.RAST.CDS.924 and bin60.fa_assembly.RAST.CDS.689_mRNA and bin60.fa_assembly.RAST.CDS.925_mRNA and bin60.fa_assembly.RAST.CDS.803_mRNA and bin60.fa_assembly.RAST.CDS.801 and bin60.fa_assembly.RAST.CDS.860_mRNA and bin60.fa_assembly.RAST.CDS.1657_mRNA and bin60.fa_assembly.RAST.CDS.923_mRNA and bin60.fa_assembly.RAST.CDS.692_mRNA and bin60.fa_assembly.RAST.CDS.802 and bin60.fa_assembly.RAST.CDS.799_mRNA and bin60.fa_assembly.RAST.CDS.691_mRNA and bin60.fa_assembly.RAST.CDS.267_mRNA and bin60.fa_assembly.RAST.CDS.689 and bin60.fa_assembly.RAST.CDS.800 and bin60.fa_assembly.RAST.CDS.800_mRNA and bin60.fa_assembly.RAST.CDS.803 and bin60.fa_assembly.RAST.CDS.692 and bin60.fa_assembly.RAST.CDS.693_mRNA and bin60.fa_assembly.RAST.CDS.268 and bin60.fa_assembly.RAST.CDS.921 and bin60.fa_assembly.RAST.CDS.801_mRNA and bin60.fa_assembly.RAST.CDS.268_mRNA and bin60.fa_assembly.RAST.CDS.860 and bin60.fa_assembly.RAST.CDS.266_mRNA and bin60.fa_assembly.RAST.CDS.862_mRNA and bin60.fa_assembly.RAST.CDS.924_mRNA and bin60.fa_assembly.RAST.CDS.799 and bin60.fa_assembly.RAST.CDS.269_mRNA

10. Biotin ABC transporter
   H2O [cytosol] + ATP [cytosol] + BIOT [extracellular space] -> ADP [cytosol] + Phosphate [cytosol] + H+ [cytosol] + BIOT [cytosol]
   Genes: bin60.fa_assembly.RAST.CDS.407 and bin60.fa_assembly.RAST.CDS.407_mRNA

11. Vitamin ABC transport
   H2O [cytosol] + ATP [cytosol] + Vitamin B12 [extracellular space] -> ADP [cytosol] + Phosphate [cytosol] + H+ [cytosol] + Vitamin B12 [cytosol]
   Genes: bin60.fa_assembly.RAST.CDS.1719

12. Zn2+:proton symport
   Zn2+ [extracellular space] + H+ [extracellular space] <-> Zn2+ [cytosol] + H+ [cytosol]
   Genes: bin60.fa_assembly.RAST.CDS.823 and bin60.fa_assembly.RAST.CDS.823_mRNA

13. Tetrathionate transport in via proton symport
   H+ [extracellular space] + Tetrathionate [extracellular space] <-> H+ [cytosol] + Tetrathionate [cytosol]

14. TrnRxn_cpd03662
   n-Butanol [cytosol] <-> n-Butanol [extracellular space]

15. D-lactate transport via proton symport (periplasm)
   H+ [extracellular space] + D-Lactate [extracellular space] <-> H+ [cytosol] + D-Lactate [cytosol]

16. 4-Hydroxybenzoate transport via proton symport
   H+ [extracellular space] + 4-Hydroxybenzoate [extracellular space] -> 4-Hydroxybenzoate [cytosol] + H+ [cytosol]

17. AMP transport in/out via proton symport
   AMP [extracellular space] + H+ [extracellular space] -> AMP [cytosol] + H+ [cytosol]

18. Copper transport via ABC system
   H2O [cytosol] + ATP [cytosol] + Cu2+ [extracellular space] -> ADP [cytosol] + Phosphate [cytosol] + Cu2+ [cytosol] + H+ [cytosol]

19. Glutathione transport via proton symport
   GSH [extracellular space] + H+ [extracellular space] -> GSH [cytosol] + H+ [cytosol]

20. citrate transport in via Co complex
   H+ [extracellular space] + Citrate [extracellular space] + Co2+ [extracellular space] -> H+ [cytosol] + Citrate [cytosol] + Co2+ [cytosol]

21. nonpolar-amino-acid-transporting ATPase, EC 3.6.3.22
   H2O [cytosol] + ATP [cytosol] + L-Methionine [extracellular space] -> ADP [cytosol] + Phosphate [cytosol] + L-Methionine [cytosol] + H+ [cytosol]

22. riboflavin transport in via proton symport
   H+ [extracellular space] + Riboflavin [extracellular space] -> H+ [cytosol] + Riboflavin [cytosol]

23. chorismate transport in/out via proton symport
   H+ [extracellular space] + Chorismate [extracellular space] -> H+ [cytosol] + Chorismate [cytosol]

24. NADH dehydrogenase (ubiquinone-8 & 4 protons), EC 1.6.5.3
   NAD [cytosol] + 4 H+ [extracellular space] + Ubiquinol-8 [cytosol] -> NADH [cytosol] + 5 H+ [cytosol] + Ubiquinone-8 [cytosol]

25. isocitrate transport in via Mg complex
   H+ [extracellular space] + Mg [extracellular space] + Isocitrate [extracellular space] -> H+ [cytosol] + Mg [cytosol] + Isocitrate [cytosol]

26. TYRt6, EC 2.A.3.1.-
   H+ [extracellular space] + L-Tyrosine [extracellular space] -> H+ [cytosol] + L-Tyrosine [cytosol]

27. ABC-type manganese permease complex, EC 3.6.3.35
   H2O [cytosol] + ATP [cytosol] + Mn2+ [extracellular space] -> ADP [cytosol] + Phosphate [cytosol] + Mn2+ [cytosol] + H+ [cytosol]

28. folate transport via proton simport
   H+ [extracellular space] + Folate [extracellular space] -> H+ [cytosol] + Folate [cytosol]

Genes: bin60.fa_assembly.RAST.CDS.142_mRNA, bin60.fa_assembly.RAST.CDS.142, bin60.fa_assembly.RAST.CDS.967, bin60.fa_assembly.RAST.CDS.967_mRNA, bin60.fa_assembly.RAST.CDS.1724_mRNA, bin60.fa_assembly.RAST.CDS.1724, bin60.fa_assembly.RAST.CDS.1516_mRNA, bin60.fa_assembly.RAST.CDS.1515_mRNA, bin60.fa_assembly.RAST.CDS.1515, bin60.fa_assembly.RAST.CDS.1516, bin60.fa_assembly.RAST.CDS.1517, bin60.fa_assembly.RAST.CDS.1720_mRNA, bin60.fa_assembly.RAST.CDS.379, bin60.fa_assembly.RAST.CDS.1720, bin60.fa_assembly.RAST.CDS.379_mRNA, bin60.fa_assembly.RAST.CDS.925, bin60.fa_assembly.RAST.CDS.922_mRNA, bin60.fa_assembly.RAST.CDS.693, bin60.fa_assembly.RAST.CDS.802_mRNA, bin60.fa_assembly.RAST.CDS.266, bin60.fa_assembly.RAST.CDS.1657, bin60.fa_assembly.RAST.CDS.923, bin60.fa_assembly.RAST.CDS.267, bin60.fa_assembly.RAST.CDS.269, bin60.fa_assembly.RAST.CDS.690, bin60.fa_assembly.RAST.CDS.691, bin60.fa_assembly.RAST.CDS.690_mRNA, bin60.fa_assembly.RAST.CDS.862, bin60.fa_assembly.RAST.CDS.922, bin60.fa_assembly.RAST.CDS.921_mRNA, bin60.fa_assembly.RAST.CDS.924, bin60.fa_assembly.RAST.CDS.689_mRNA, bin60.fa_assembly.RAST.CDS.925_mRNA, bin60.fa_assembly.RAST.CDS.803_mRNA, bin60.fa_assembly.RAST.CDS.801, bin60.fa_assembly.RAST.CDS.860_mRNA, bin60.fa_assembly.RAST.CDS.1657_mRNA, bin60.fa_assembly.RAST.CDS.923_mRNA, bin60.fa_assembly.RAST.CDS.692_mRNA, bin60.fa_assembly.RAST.CDS.802, bin60.fa_assembly.RAST.CDS.799_mRNA, bin60.fa_assembly.RAST.CDS.691_mRNA, bin60.fa_assembly.RAST.CDS.267_mRNA, bin60.fa_assembly.RAST.CDS.689, bin60.fa_assembly.RAST.CDS.800, bin60.fa_assembly.RAST.CDS.800_mRNA, bin60.fa_assembly.RAST.CDS.803, bin60.fa_assembly.RAST.CDS.692, bin60.fa_assembly.RAST.CDS.693_mRNA, bin60.fa_assembly.RAST.CDS.268, bin60.fa_assembly.RAST.CDS.921, bin60.fa_assembly.RAST.CDS.801_mRNA, bin60.fa_assembly.RAST.CDS.268_mRNA, bin60.fa_assembly.RAST.CDS.860, bin60.fa_assembly.RAST.CDS.266_mRNA, bin60.fa_assembly.RAST.CDS.862_mRNA, bin60.fa_assembly.RAST.CDS.924_mRNA, bin60.fa_assembly.RAST.CDS.799, bin60.fa_assembly.RAST.CDS.269_mRNA, bin60.fa_assembly.RAST.CDS.407, bin60.fa_assembly.RAST.CDS.407_mRNA, bin60.fa_assembly.RAST.CDS.1719, bin60.fa_assembly.RAST.CDS.823, bin60.fa_assembly.RAST.CDS.823_mRNA